One subsystem of BT (cumbof/muODE), a genome-scale metabolic model of an organism or community that the file does not name: 11 reactions and 2 genes.

- Phosphate + Adenosine ⇌ Adenine + Ribose 1-phosphate in the cytosol. Adenosine:phosphate alpha-D-ribosyltransferase (EC 2.4.2.1), encoded by CP092641_1_2294 or CP092641_1_4623. KEGG R01561; MetaNetX MNXR103343.
- Phosphate + Deoxyadenosine ⇌ Adenine + deoxyribose-1-phosphate in the cytosol. Deoxyadenosine:orthophosphate ribosyltransferase (EC 2.4.2.1), encoded by CP092641_1_2294 or CP092641_1_4623. KEGG R02557; MetaNetX MNXR103344.
- Phosphate + Deoxyguanosine ⇌ Guanine + deoxyribose-1-phosphate in the cytosol. Deoxyguanosine:orthophosphate ribosyltransferase (EC 2.4.2.1), encoded by CP092641_1_2294 or CP092641_1_4623. KEGG R01969; MetaNetX MNXR103346.
- Phosphate + Guanosine ⇌ Ribose 1-phosphate + Guanine in the cytosol. guanosine:phosphate alpha-D-ribosyltransferase (EC 2.4.2.1), encoded by CP092641_1_2294 or CP092641_1_4623. KEGG R02147; MetaNetX MNXR103345.
- Phosphate + Inosine ⇌ Ribose 1-phosphate + HYXN in the cytosol. inosine:phosphate alpha-D-ribosyltransferase (EC 2.4.2.1), encoded by CP092641_1_2294 or CP092641_1_4623. KEGG R01863; MetaNetX MNXR103347.
- Phosphate + Deoxyinosine ⇌ HYXN + deoxyribose-1-phosphate in the cytosol. Deoxyinosine:orthophosphate ribosyltransferase (EC 2.4.2.1), encoded by CP092641_1_2294 or CP092641_1_4623. KEGG R02748; MetaNetX MNXR103348.
- Phosphate + Deoxyuridine ⇌ Uracil + deoxyribose-1-phosphate in the cytosol. deoxyuridine:orthophosphate 2-deoxy-D-ribosyltransferase (EC 2.4.2.1), encoded by CP092641_1_2294 or CP092641_1_4623. KEGG R02484; MetaNetX MNXR97818.
- Phosphate + Nebularine ⇌ Ribose 1-phosphate + Purine in the cytosol. purine-nucleoside:phosphate ribosyltransferase (EC 2.4.2.1), encoded by CP092641_1_2294 or CP092641_1_4623. KEGG R08368; MetaNetX MNXR103350.
- Phosphate + N-Ribosylnicotinamide → H+ + Ribose 1-phosphate + Nicotinamide in the cytosol. N-Ribosylnicotinamide:orthophosphate ribosyltransferase (EC 2.4.2.1), encoded by CP092641_1_2294 or CP092641_1_4623. KEGG R02294; MetaNetX MNXR103048.
- Phosphate + Nicotinate D-ribonucleoside → H+ + Ribose 1-phosphate + Niacin in the cytosol. Nicotinate D-ribonucleoside:orthophosphate ribosyltransferase (EC 2.4.2.1), encoded by CP092641_1_2294 or CP092641_1_4623. KEGG R02295; MetaNetX MNXR102011.
- Phosphate + Xanthosine → Ribose 1-phosphate + XAN in the cytosol. Xanthosine:orthophosphate ribosyltransferase (EC 2.4.2.1), encoded by CP092641_1_2294 or CP092641_1_4623. KEGG R02297; MetaNetX MNXR103349.

Subsystem: fluoroacetate and fluorothreonine biosynthesis